Citrate cycle (TCA cycle) in Leptospirillum ferriphilum ML-04
Subsystem of KBase model GCF_000299235.1, a genome-scale metabolic model of Leptospirillum ferriphilum ML-04. It holds 7 reactions and 9 genes.
The model file names no subsystems; reactions are grouped by the subsystem or pathway that their identifiers have in BiGG, VMH, KEGG or MetaCyc, so a group may be only a fragment of its pathway.

1. (S)-malate:NAD+ oxidoreductase (rxn00248_c0), EC 1.1.1.299, 1.1.1.37
   NAD + L-Malate <-> NADH + Oxaloacetate + H+  (cytosol)
   Genes: LFML04_RS05485
   KEGG R00342

2. acetyl-CoA:oxaloacetate C-acetyltransferase (thioester-hydrolysing) (rxn00256_c0), EC 2.3.3.1, 2.3.3.16, 2.3.3.3
   H2O + Acetyl-CoA + Oxaloacetate -> CoA + H+ + Citrate  (cytosol)
   Genes: LFML04_RS03960
   KEGG R00351

3. citrate hydro-lyase (cis-aconitate-forming) (rxn00974_c0), EC 4.2.1.3, 4.2.1.4
   Citrate <-> H2O + cis-Aconitate  (cytosol)
   Genes: LFML04_RS03955
   KEGG R01325

4. isocitrate hydro-lyase (cis-aconitate-forming) (rxn01388_c0), EC 4.2.1.3
   Isocitrate <-> H2O + cis-Aconitate  (cytosol)
   Genes: LFML04_RS03955
   KEGG R01900

5. Succinate:CoA ligase (ADP-forming) (rxn00285_c0), EC 6.2.1.5
   ATP + CoA + Succinate <-> ADP + Phosphate + Succinyl-CoA  (cytosol)
   Genes: LFML04_RS03950 and LFML04_RS03980 and LFML04_RS03945 and LFML04_RS03985
   KEGG R00405

6. Isocitrate:NAD+ oxidoreductase (decarboxylating) (rxn00505_c0), EC 1.1.1.286, 1.1.1.41
   NAD + Isocitrate -> NADH + CO2 + 2-Oxoglutarate  (cytosol)
   Genes: LFML04_RS05865
   KEGG R00709

7. (S)-malate hydro-lyase (fumarate-forming) (rxn00799_c0), EC 4.2.1.2
   L-Malate <-> H2O + Fumarate  (cytosol)
   Genes: LFML04_RS07170
   KEGG R01082